EMBL GEMs Prevotella ruminicola 23 Bryant 23: Transport, Outer Membrane Porin
Organism: Prevotella ruminicola 23 Bryant 23
66 reactions and 3 genes.
The model file names no subsystems; reactions are grouped by the subsystem or pathway that their identifiers have in BiGG, VMH, KEGG or MetaCyc, so a group may be only a fragment of its pathway.

1. 23cAMP transport via diffusion (extracellular to periplasm) (23CAMPtex)
   2',3'-Cyclic AMP [extracellular space] <-> 2',3'-Cyclic AMP [periplasm]

2. 23cCMP transport via diffusion (extracellular to periplasm) (23CCMPtex)
   2',3'-Cyclic CMP [extracellular space] <-> 2',3'-Cyclic CMP [periplasm]

3. 23cGMP transport via diffusion (extracellular to periplasm) (23CGMPtex)
   2',3'-Cyclic GMP [extracellular space] <-> 2',3'-Cyclic GMP [periplasm]

4. 23cUMP transport via diffusion (extracellular to periplasm) (23CUMPtex)
   2',3'-Cyclic UMP [extracellular space] <-> 2',3'-Cyclic UMP [periplasm]

5. Acetate transport via diffusion (extracellular to periplasm) (ACtex)
   Acetate [extracellular space] <-> Acetate [periplasm]
   Genes: PRU_RS01025 [WP_080517153_1]

6. Adenine transport via diffusion (extracellular to periplasm) (ADEtex)
   Adenine [extracellular space] <-> Adenine [periplasm]

7. D-alanyl-D-alanine (DalaDala) transport via diffusion (extracellular to periplasm) (ALAALAtex)
   D-Alanyl-D-alanine [extracellular space] <-> D-Alanyl-D-alanine [periplasm]

8. GlcNAc-anhMurNAc transport via diffusion (extracellular to periplasm) (ANHGMtex)
   N-Acetyl-D-glucosamine(anhydrous)N-Acetylmuramic acid [extracellular space] <-> N-Acetyl-D-glucosamine(anhydrous)N-Acetylmuramic acid [periplasm]

9. L-aspartate transport via diffusion (extracellular to periplasm) (ASPtex)
   L-Aspartate [extracellular space] <-> L-Aspartate [periplasm]

10. Butyrate transport via diffusion (extracellular to periplasm) (BUTtex)
   Butyrate (n-C4:0) [extracellular space] <-> Butyrate (n-C4:0) [periplasm]
   Genes: PRU_RS01025 [WP_080517153_1]

11. Calcium (Ca+2) transport via diffusion (extracellular to periplasm) (CA2tex), EC 3.6.3.8
   Calcium [extracellular space] <-> Calcium [periplasm]
   Genes: PRU_RS01025 [WP_080517153_1]

12. Cadmium (Cd+2) transport via diffusion (extracellular to periplasm) (CD2tex)
   Cadmium [extracellular space] <-> Cadmium [periplasm]
   Genes: PRU_RS01025 [WP_080517153_1]

13. Cellobiose transport transport via diffusion extracellular to periplasm (CLBtex)
   Cellobiose [extracellular space] <-> Cellobiose [periplasm]
   Genes: PRU_RS01305 [WP_013064941_1]

14. Cellobiose transport via permease (CLBtpp)
   Cellobiose [periplasm] -> Cellobiose [cytosol]

15. Chloride (Cl-1) transport via diffusion (extracellular to periplasm) (CLtex)
   Chloride [extracellular space] <-> Chloride [periplasm]
   Genes: PRU_RS01025 [WP_080517153_1]

16. CO2 transport via diffusion (extracellular to periplasm) (CO2tex)
   CO2 [extracellular space] <-> CO2 [periplasm]
   Genes: PRU_RS01025 [WP_080517153_1]

17. Cobalt (Co+2) transport via diffusion (extracellular to periplasm) (COBALT2tex)
   Co2+ [extracellular space] <-> Co2+ [periplasm]
   Genes: PRU_RS01025 [WP_080517153_1]

18. Copper (Cu+2) transport via diffusion (extracellular to periplasm) (CU2tex)
   Cu2+ [extracellular space] <-> Cu2+ [periplasm]
   Genes: PRU_RS01025 [WP_080517153_1]

19. D-arabinose transport via diffusion (extracellular to periplasm) (DARBtex)
   D Arabinose [extracellular space] <-> D Arabinose [periplasm]
   Genes: PRU_RS01305 [WP_013064941_1]

20. Decanoate transport via diffusion (extracellular to periplasm) (DCAtex)
   Decanoate (n-C10:0) [extracellular space] <-> Decanoate (n-C10:0) [periplasm]

21. Deoxyguanosine transport via diffusion (extracellular to periplasm) (DGSNtex)
   Deoxyguanosine [extracellular space] <-> Deoxyguanosine [periplasm]

22. Deoxyinosine transport via diffusion (extracellular to periplasm) (DINStex)
   Deoxyinosine [extracellular space] <-> Deoxyinosine [periplasm]

23. Ethanol transport via diffusion (extracellular to periplasm) (ETOHtex)
   Ethanol [extracellular space] <-> Ethanol [periplasm]
   Genes: PRU_RS01025 [WP_080517153_1]

24. Iron (II) transport via diffusion (extracellular to periplasm) (FE2tex)
   Fe2+ [extracellular space] <-> Fe2+ [periplasm]
   Genes: PRU_RS01025 [WP_080517153_1]

25. Formate transport via diffusion (extracellular to periplasm) (FORtex)
   Formate [extracellular space] <-> Formate [periplasm]
   Genes: PRU_RS01025 [WP_080517153_1]

26. D-fructuronate transport via diffusion (extracellular) (FRUURtex)
   D-Fructuronate [extracellular space] <-> D-Fructuronate [periplasm]

27. L-fucose transport via diffusion (extracellular to periplasm) (FUCtex)
   L-Fucose [extracellular space] <-> L-Fucose [periplasm]

28. D-glucose 1-phosphate transport via diffusion (G1Ptex)
   D-Glucose 1-phosphate [extracellular space] <-> D-Glucose 1-phosphate [periplasm]

29. Glycero-3-phosphoethanolamine transport via diffusion (extracellular to periplasm) (G3PEtex)
   Sn-Glycero-3-phosphoethanolamine [extracellular space] <-> Sn-Glycero-3-phosphoethanolamine [periplasm]

30. D-galactose 1-phosphate transport via diffusion (extracellular to periplasm) (GAL1Ptex)
   Alpha-D-Galactose 1-phosphate [extracellular space] <-> Alpha-D-Galactose 1-phosphate [periplasm]

31. D-galactose transport via diffusion (extracellular to periplasm) (GALtex)
   D-Galactose [extracellular space] <-> D-Galactose [periplasm]

32. D-galacturonate transport via diffusion (extracellular to periplasm) (GALURtex)
   D-Galacturonate [extracellular space] <-> D-Galacturonate [periplasm]
   Genes: PRU_RS01025 [WP_080517153_1]

33. D-glucuronat transport via diffusion (extracellular to periplasm) (GLCURtex)
   D-Glucuronate [extracellular space] <-> D-Glucuronate [periplasm]
   Genes: PRU_RS01025 [WP_080517153_1]

34. Glycerol transport via diffusion (extracellular to periplasm) (GLYCtex)
   Glycerol [extracellular space] <-> Glycerol [periplasm]
   Genes: PRU_RS01025 [WP_080517153_1]

35. H2O transport via diffusion (extracellular to periplasm) (H2Otex)
   H2O [extracellular space] <-> H2O [periplasm]
   Genes: porE [WP_013063923_1] or PRU_RS01025 [WP_080517153_1] (can also be spontaneous)

36. H2s transport via diffusion (extracellular to periplasm) (H2Stex)
   Hydrogen sulfide [extracellular space] <-> Hydrogen sulfide [periplasm]

37. Hydrogen transport via diffusion (extracellular to periplasm) (H2tex)
   H2 [extracellular space] <-> H2 [periplasm]
   Genes: PRU_RS01025 [WP_080517153_1]

38. Proton transport via diffusion (extracellular to periplasm) (Htex)
   H+ [extracellular space] <-> H+ [periplasm]
   Genes: PRU_RS01025 [WP_080517153_1]

39. Hypoxanthine transport via diffusion (extracellular to periplasm) (HYXNtex)
   Hypoxanthine [extracellular space] <-> Hypoxanthine [periplasm]
   Genes: PRU_RS01025 [WP_080517153_1]

40. L-isoleucine transport via diffusion (extracellular to periplasm) (ILEtex)
   L-Isoleucine [extracellular space] <-> L-Isoleucine [periplasm]
   Genes: PRU_RS01025 [WP_080517153_1]

41. Potassium transport via diffusion (extracellular to periplasm) (Ktex)
   Potassium [extracellular space] <-> Potassium [periplasm]
   Genes: PRU_RS01025 [WP_080517153_1]

42. L-alanyl-L-glutamate transport via diffusion (extracellular to periplasm) (LALALGLUtex)
   L-alanine-L-glutamate [extracellular space] <-> L-alanine-L-glutamate [periplasm]

43. Lactose transport via diffusion (extracellular to periplasm) (LCTStex)
   Lactose [extracellular space] <-> Lactose [periplasm]

44. L-leucine transport via diffusion (extracellular to periplasm) (LEUtex)
   L-Leucine [extracellular space] <-> L-Leucine [periplasm]
   Genes: PRU_RS01025 [WP_080517153_1]

45. L-Lyxose transport via diffusion (extracellular to periplasm) (LYXtex)
   L-Lyxose [extracellular space] <-> L-Lyxose [periplasm]

46. Methanol transport via diffusion (extracellular to periplasm) (MEOHtex)
   Methanol [extracellular space] <-> Methanol [periplasm]
   Genes: PRU_RS01025 [WP_080517153_1]

47. Magnesium (Mg+2) transport via diffusion (extracellular to periplasm) (MG2tex)
   Magnesium [extracellular space] <-> Magnesium [periplasm]
   Genes: PRU_RS01025 [WP_080517153_1]

48. Manganese (Mn+2) transport via diffusion (extracellular to periplasm) (MNtex)
   Mn2+ [extracellular space] <-> Mn2+ [periplasm]
   Genes: PRU_RS01025 [WP_080517153_1]

49. Sodium transport via diffusion (extracellular to periplasm) (NAtex)
   Sodium [extracellular space] <-> Sodium [periplasm]
   Genes: PRU_RS01025 [WP_080517153_1]

50. Ammonia transport via diffusion (extracellular to periplasm) (NH4tex)
   Ammonium [extracellular space] <-> Ammonium [periplasm]
   Genes: PRU_RS01025 [WP_080517153_1] (can also be spontaneous)

51. Nickel transport via diffusion (extracellular to periplasm) (NI2tex)
   Nickel [extracellular space] <-> Nickel [periplasm]
   Genes: PRU_RS01025 [WP_080517153_1]

52. Nitrite transport via diffusion (extracellular to periplasm) (NO2tex)
   Nitrite [extracellular space] <-> Nitrite [periplasm]
   Genes: PRU_RS01025 [WP_080517153_1]

53. Nitrate transport via diffusion (extracellular to periplasm) (NO3tex)
   Nitrate [extracellular space] <-> Nitrate [periplasm]
   Genes: PRU_RS01025 [WP_080517153_1]

54. Octanoate transport via diffusion (extracellular to periplasm) (OCTAtex)
   Octanoate (n-C8:0) [extracellular space] <-> Octanoate (n-C8:0) [periplasm]

55. Phosphate transport via diffusion (extracellular to periplasm) (PItex)
   Phosphate [extracellular space] <-> Phosphate [periplasm]
   Genes: PRU_RS01025 [WP_080517153_1]

56. Propionate transport via diffusion (PPAtex)
   Propionate (n-C3:0) [extracellular space] <-> Propionate (n-C3:0) [periplasm]
   Genes: PRU_RS01025 [WP_080517153_1]

57. L-Prolinylglycine transport via diffusion (extracellular to periplasm) (PROGLYtex)
   L-Prolinylglycine [extracellular space] <-> L-Prolinylglycine [periplasm]

58. Pyruvate transport via diffusion (extracellular to periplasm) (PYRtex)
   Pyruvate [extracellular space] <-> Pyruvate [periplasm]
   Genes: PRU_RS01025 [WP_080517153_1]

59. Sulfite transport via diffusion (extracellular to periplasm) (SO3tex)
   Sulfite [extracellular space] <-> Sulfite [periplasm]
   Genes: PRU_RS01025 [WP_080517153_1]

60. Sulfate transport via diffusion (extracellular to periplasm) (SO4tex)
   Sulfate [extracellular space] <-> Sulfate [periplasm]
   Genes: PRU_RS01025 [WP_080517153_1]

61. D-tartrate transport via diffusion (extracellular to periplasm) (TARTRDtex)
   D-tartrate [extracellular space] <-> D-tartrate [periplasm]

62. Thymidine transport via diffusion (extracellular to periplasm) (THMDtex)
   Thymidine [extracellular space] <-> Thymidine [periplasm]

63. L-valine transport via diffusion (extracellular to periplasm) (VALtex)
   L-Valine [extracellular space] <-> L-Valine [periplasm]
   Genes: PRU_RS01025 [WP_080517153_1]

64. Xanthosine transport via diffusion (extracellular to periplasm) (XTSNtex)
   Xanthosine [extracellular space] <-> Xanthosine [periplasm]

65. D-xylose transport via diffusion (extracellular to periplasm) (XYLtex)
   D-Xylose [extracellular space] <-> D-Xylose [periplasm]

66. Zinc (Zn+2) transport via diffusion (extracellular to periplasm) (Zn2tex)
   Zinc [extracellular space] <-> Zinc [periplasm]
   Genes: PRU_RS01025 [WP_080517153_1]

Genes: PRU_RS01025, PRU_RS01305, porE